iEcun (maureencarey/paradigm): Fatty Acid Metabolism
Organism: an organism or community that the file does not name
16 reactions.
The model file names no subsystems; reactions are grouped by the subsystem or pathway that their identifiers have in BiGG, VMH, KEGG or MetaCyc, so a group may be only a fragment of its pathway.

1. Coniferonic acid:CoA ligase (AMP-forming) (CACOAL)
   ATP + Coniferonic acid (18:4(5Z,9Z,12Z,15Z)) + CoA -> AMP + Coniferonyl-coa + H+ + Diphosphate  (cytoplasm)
   MetaNetX MNXR96442

2. Fatty acid  CoA ligase  tetradecenoate (FACOAL141), EC 6.2.1.3
   ATP + CoA + Tetradecenoate (n-C14:1) -> AMP + Diphosphate + Tetradecenoyl-CoA (n-C14:1CoA)  (cytoplasm)
   MetaNetX MNXR99148

3. Pinolenic acid:CoA ligase (AMP-forming) (PACOAL)
   ATP + CoA + Pinolenic acid (18:3(5Z,9Z,12Z)) -> AMP + Pinolenyl-coa + Diphosphate  (cytoplasm)
   MetaNetX MNXR102318

4. Hexanoyl-CoA:acetyl-CoA C-acyltransferase (ACACT3c), EC 2.3.1.9
   3-Oxooctanoyl-CoA + CoA -> Acetyl-CoA + Hexanoyl-CoA (n-C6:0CoA)  (cytoplasm)
   MetaNetX MNXR95197

5. Long-chain-fatty-acid-[acyl-carrier-protein] ligase (18:1(9Z)) (AACP1819ZSc)
   Acyl carrier protein + ATP + Octadecenoate (18:1(9Z)) -> AMP + H+ + Cis-octadec-9-enoyl-[acyl-carrier protein] ((9Z)-n-C18:1) + Diphosphate  (cytoplasm)
   MetaNetX MNXR95137

6. Long-chain-fatty-acid-[acyl-carrier-protein] ligase (14:0) (AACPS1_1c), EC 6.2.1.20
   Acyl carrier protein + ATP + Tetradecanoate (n-C14:0) -> AMP + H+ + Myristoyl-ACP (n-C14:0ACP) + Diphosphate  (cytoplasm)
   MetaNetX MNXR95138

7. Long-chain-fatty-acid-[acyl-carrier-protein] ligase (16:0) (AACPS3_1c), EC 6.2.1.20
   Acyl carrier protein + ATP + Hexadecanoate (n-C16:0) -> AMP + H+ + Palmitoyl-ACP (n-C16:0ACP) + Diphosphate  (cytoplasm)
   MetaNetX MNXR95142

8. Long-chain-fatty-acid-[acyl-carrier-protein] ligase (16:1(9Z)) (AACPS4_1c)
   Acyl carrier protein + ATP + Hexadecenoate (n-C16:1) -> AMP + H+ + Cis-hexadec-9-enoyl-[acyl-carrier protein] (n-C16:1) + Diphosphate  (cytoplasm)
   MetaNetX MNXR95143

9. Acetyl CoA C acyltransferase  decanoyl CoA   peroxisomal (ACACT5pc), EC 2.3.1.9
   3-Oxododecanoyl-CoA + CoA -> Acetyl-CoA + Decanoyl-CoA (n-C10:0CoA)  (cytoplasm)
   MetaNetX MNXR95199

10. Acetyl CoA C acetyltransferase  dodecanoyl   peroxisomal (ACACT6pc), EC 2.3.1.16, 2.3.1.9
   3-Oxotetradecanoyl-CoA + CoA -> Acetyl-CoA + Dodecanoyl-CoA (n-C12:0CoA)  (cytoplasm)
   Rhea 31092, 31094; KEGG R03858; MetaNetX MNXR95201

11. Acetyl CoA acyltransferase  tetradecanoyl CoA   peroxisomal (ACACT7pc), EC 2.3.1.16, 2.3.1.155, 2.3.1.9
   3-Oxohexadecanoyl-CoA + CoA -> Acetyl-CoA + Tetradecanoyl-CoA (n-C14:0CoA)  (cytoplasm)
   Rhea 18163, 18161; KEGG R03991; MetaNetX MNXR95203

12. Acetyl CoA acyltransferase  tetracosanoyl CoA   peroxisomal (ACACT9pc)
   3 Oxohexacosyl CoA + CoA -> Acetyl-CoA + Tetracosanoyl CoA n C240CoA  (cytoplasm)
   MetaNetX MNXR95205

13. Acetyl CoA C acetyltransferase  octanoyl CoA   peroxisomal (ACACT4pc), EC 2.3.1.16, 2.3.1.9
   3-Oxodecanoyl-CoA + CoA -> Acetyl-CoA + Octanoyl-CoA (n-C8:0CoA)  (cytoplasm)
   Rhea 31088, 31089; KEGG R03778; MetaNetX MNXR95198

14. Long-chain-fatty-acid-[acyl-carrier-protein] ligase (18:1(11Z)) (AACPS5_1c)
   Acyl carrier protein + ATP + Octadecenoate (n-C18:1) -> AMP + H+ + Cis-octadec-11-enoyl-[acyl-carrier protein] (n-C18:1) + Diphosphate  (cytoplasm)
   MetaNetX MNXR95144

15. Long-chain-fatty-acid-[acyl-carrier-protein] ligase (18:0) (AACPS6_1c), EC 6.2.1.20
   Acyl carrier protein + ATP + Octadecanoate (n-C18:0) -> AMP + H+ + Octadecanoyl-ACP (n-C18:0ACP) + Diphosphate  (cytoplasm)
   MetaNetX MNXR95145

16. Butanoyl-CoA:acetyl-CoA C-butanoyltransferase (ACACT2c), EC 2.3.1.16, 2.3.1.9
   3-Oxohexanoyl-CoA + CoA -> Acetyl-CoA + Butanoyl-CoA  (cytoplasm)
   Rhea 31111, 31113; KEGG R01177; MetaNetX MNXR95196